One subsystem of Male whole body metabolic reconstruction, Harvey. (Digital-Metabolic-Twin-Centre/gpuGEM), a genome-scale metabolic model of Homo sapiens: 47122 reactions and 439 genes (part 201 of 230).
The model file names no subsystems; reactions are grouped by the subsystem or pathway that their identifiers have in BiGG, VMH, KEGG or MetaCyc, so a group may be only a fragment of its pathway.

reaction | equation | compartment | EC | gene rule | PMID
Scord_LEUKTRD4tr | Scord_leuktrD4 [cytosol] ⇌ Scord_leuktrD4 [endoplasmic reticulum] | several | - | - | -
Scord_LNELDCt | Scord_lneldc [extracellular space] ⇌ Scord_lneldc [cytosol] | several | - | - | -
Scord_LPCHOLt | Scord_lpchol_hs [extracellular space] ⇌ Scord_lpchol_hs [cytosol] | several | - | - | -
Scord_NACASPtm | Scord_Nacasp [mitochondrion] → Scord_Nacasp [cytosol] | several | - | - | -
Scord_NADHtru | Scord_nadh [cytosol] → Scord_nadh [endoplasmic reticulum] | several | - | - | -
Scord_NADPHtru | Scord_nadph [cytosol] → Scord_nadph [endoplasmic reticulum] | several | - | - | -
Scord_NADPtru | Scord_nadp [endoplasmic reticulum] → Scord_nadp [cytosol] | several | - | - | -
Scord_NADtru | Scord_nad [endoplasmic reticulum] → Scord_nad [cytosol] | several | - | - | -
Scord_O2St | Scord_o2s [cytosol] ⇌ Scord_o2s [extracellular space] | several | - | - | -
Scord_EX_o2s(e)_[csf] | Scord_o2s [extracellular space] → Superoxide anion [csf] | several | - | - | -
Scord_OAGD3te | Scord_oagd3_hs [cytosol] ⇌ Scord_oagd3_hs [extracellular space] | several | - | - | -
Scord_OAGD3tg | Scord_oagd3_hs [cytosol] ⇌ Scord_oagd3_hs [Golgi apparatus] | several | - | - | -
Scord_OCDCAtr | Scord_ocdca [extracellular space] ⇌ Scord_ocdca [cytosol] | several | - | SLC27A5 | -
Scord_OCDCEAtr | Scord_ocdcea [extracellular space] ⇌ Scord_ocdcea [cytosol] | several | - | SLC27A5 | -
Scord_PAPStg | Scord_paps [cytosol] ⇌ Scord_paps [Golgi apparatus] | several | - | SLC35B2 | -
Scord_PAPtg | Scord_pap [Golgi apparatus] → Scord_pap [cytosol] | several | - | - | -
Scord_PEt | Scord_pe_hs [extracellular space] ⇌ Scord_pe_hs [cytosol] | several | - | - | -
Scord_PGLYCt | Scord_pglyc_hs [extracellular space] ⇌ Scord_pglyc_hs [cytosol] | several | - | - | -
Scord_PHEMEtm | Scord_pheme [mitochondrion] ⇌ Scord_pheme [cytosol] | several | - | - | -
Scord_PHEMEe | Scord_pheme [cytosol] → Scord_pheme [extracellular space] | several | - | SLC46A1 or FLVCR1 | -
Scord_PItg | Scord_pi [Golgi apparatus] → Scord_pi [cytosol] | several | - | - | -
Scord_PPPG9tm | Scord_pppg9 [cytosol] ⇌ Scord_pppg9 [mitochondrion] | several | - | - | -
Scord_RTOTAL2t | Scord_Rtotal2 [extracellular space] ⇌ Scord_Rtotal2 [cytosol] | several | - | - | -
Scord_RTOTALt | Scord_Rtotal [extracellular space] ⇌ Scord_Rtotal [cytosol] | several | - | - | -
Scord_Rtotaltl | Scord_Rtotal [cytosol] ⇌ Scord_Rtotal [compartment l] | several | - | - | -
Scord_SCP22x | Scord_dmnoncoa [cytosol] ⇌ Scord_dmnoncoa [compartment x] | several | - | SCP2 | -
Scord_Ser_Thrtg | Scord_Ser_Thr [Golgi apparatus] ⇌ Scord_Ser_Thr [compartment l] | several | - | - | -
Scord_SGALSIDEtg | Scord_sgalside_hs [cytosol] ⇌ Scord_sgalside_hs [Golgi apparatus] | several | - | - | -
Scord_SGALSIDEtl | Scord_sgalside_hs [cytosol] ⇌ Scord_sgalside_hs [compartment l] | several | - | - | -
Scord_SPH1Pte | Scord_sph1p [cytosol] ⇌ Scord_sph1p [extracellular space] | several | - | - | -
Scord_EX_sph1p(e)_[csf] | Scord_sph1p [extracellular space] ⇌ sph1p [csf] | several | - | - | -
Brain_EX_sph1p(e)_[csf] | Brain_sph1p [extracellular space] ⇌ sph1p [csf] | several | - | - | -
BBB_SPH1P[CSF]exp | sph1p [csf] → sph1p [bc] | several | - | - | -
BBB_SPH1P[CSF]upt | sph1p [bc] → sph1p [csf] | several | - | - | -
Agland_EX_sph1p(e)_[bc] | Agland_sph1p [extracellular space] ⇌ sph1p [bc] | several | - | - | -
Thyroidgland_EX_sph1p(e)_[bc] | Thyroidgland_sph1p [extracellular space] ⇌ sph1p [bc] | several | - | - | -
Stomach_EX_sph1p(e)_[bc] | Stomach_sph1p [extracellular space] ⇌ sph1p [bc] | several | - | - | -
CD4Tcells_EX_sph1p(e)_[bc] | CD4Tcells_sph1p [extracellular space] ⇌ sph1p [bc] | several | - | - | -
Monocyte_EX_sph1p(e)_[bc] | Monocyte_sph1p [extracellular space] ⇌ sph1p [bc] | several | - | - | -
Kidney_EX_sph1p(e)_[bc] | sph1p [bc] → Kidney_sph1p [extracellular space] | several | - | - | -
Kidney_EX_sph1p(e)_[bcK] | Kidney_sph1p [extracellular space] → Kidney_sph1p [bcK] | several | - | - | -
Kidney_EX_sph1p[bcK]_[bc] | Kidney_sph1p [bcK] → sph1p [bc] | several | - | - | -
Liver_EX_sph1p(e)_[bc] | Liver_sph1p [extracellular space] ⇌ sph1p [bc] | several | - | - | -
Lung_EX_sph1p(e)_[bc] | Lung_sph1p [extracellular space] ⇌ sph1p [bc] | several | - | - | -
Heart_EX_sph1p(e)_[bc] | Heart_sph1p [extracellular space] ⇌ sph1p [bc] | several | - | - | -
Kidney_EX_sph1p(e)_[u] | Kidney_sph1p [extracellular space] → sph1p [compartment u] | several | - | - | -
Scord_SPHINGStl | Scord_sphings [cytosol] ⇌ Scord_sphings [compartment l] | several | - | - | -
Scord_SPHS1Pte | Scord_sphs1p [cytosol] ⇌ Scord_sphs1p [extracellular space] | several | - | - | -
Scord_SPHS1Ptr | Scord_sphs1p [cytosol] ⇌ Scord_sphs1p [endoplasmic reticulum] | several | - | - | -
Scord_STCOAtx | Scord_stcoa [cytosol] ⇌ Scord_stcoa [compartment x] | several | - | - | -
Scord_THFtm | Scord_thf [cytosol] ⇌ Scord_thf [mitochondrion] | several | - | - | -
Scord_UDPACGALtl | Scord_udpacgal [cytosol] ⇌ Scord_udpacgal [compartment l] | several | - | - | -
Scord_XOL27OHtm | Scord_xol27oh [endoplasmic reticulum] ⇌ Scord_xol27oh [mitochondrion] | several | - | - | -
Scord_XOL27OHtmc | Scord_xol27oh [mitochondrion] ⇌ Scord_xol27oh [cytosol] | several | - | - | -
Scord_XOL27OHte | Scord_xol27oh [cytosol] → Scord_xol27oh [extracellular space] | several | - | - | -
Scord_XOLTRI27tc | Scord_xoltri27 [endoplasmic reticulum] ⇌ Scord_xoltri27 [cytosol] | several | - | - | -
Scord_XOLTRI27te | Scord_xoltri27 [cytosol] ⇌ Scord_xoltri27 [extracellular space] | several | - | - | -
Scord_XSERtg | Scord_xser [endoplasmic reticulum] → Scord_xser [Golgi apparatus] | several | - | - | -
Scord_XYLtly | Scord_xyl_D [compartment l] → Scord_xyl_D [cytosol] | several | - | - | -
Scord_XYLt | Scord_xyl_D [extracellular space] ⇌ Scord_xyl_D [cytosol] | several | - | - | -
Scord_XYLTt | Scord_xylt [extracellular space] ⇌ Scord_xylt [cytosol] | several | - | - | -
Scord_r0818 | Scord_dump [mitochondrion] → Scord_dump [cytosol] | several | - | - | -
Scord_r0940 | Scord_HC00250 [cytosol] ⇌ Scord_HC00250 [extracellular space] | several | - | - | -
Scord_r0968 | Scord_acmana [endoplasmic reticulum] → Scord_acmana [extracellular space] | several | - | - | -
Scord_r1050 | Scord_chsterol [extracellular space] ⇌ Scord_chsterol [cytosol] | several | - | - | -
Scord_r1106 | Scord_ribflv [extracellular space] ⇌ Scord_ribflv [cytosol] | several | - | - | -
Scord_r1429 | Scord_glyc3p [cytosol] ⇌ Scord_glyc3p [compartment x] | several | - | - | -
Scord_r1493 | Scord_gthrd [cytosol] → Scord_gthrd [extracellular space] | several | - | - | -
Scord_C10DCCACT | Scord_c10dc [compartment x] ⇌ Scord_c10dc [cytosol] | several | - | SLC25A20 | -
Scord_C9BRxtc | Scord_dmnoncrn [compartment x] ⇌ Scord_dmnoncrn [cytosol] | several | - | SLC25A20 | -
Scord_SEBACIDtx | Scord_sebacid [compartment x] ⇌ Scord_sebacid [cytosol] | several | - | - | -
Scord_AHCYStd | Scord_ahcys [mitochondrion] ⇌ Scord_ahcys [cytosol] | several | - | - | -
Scord_AHCYSte | Scord_ahcys [extracellular space] ⇌ Scord_ahcys [cytosol] | several | - | - | -
Scord_AMETtd | Scord_amet [cytosol] ⇌ Scord_amet [mitochondrion] | several | - | - | -
Scord_Coqe | Scord_q10 [extracellular space] ⇌ Scord_q10 [cytosol] | several | - | - | -
Scord_DATPtm | Scord_datp [cytosol] → Scord_datp [mitochondrion] | several | - | - | -
Scord_DGTPtm | Scord_dgtp [cytosol] → Scord_dgtp [mitochondrion] | several | - | - | -
Scord_DHAPtc | Scord_dhap [mitochondrion] → Scord_dhap [cytosol] | several | - | - | -
Scord_DTTPtm | Scord_dttp [cytosol] → Scord_dttp [mitochondrion] | several | - | - | -
Scord_GLU5SAtmc | Scord_glu5sa [mitochondrion] ⇌ Scord_glu5sa [cytosol] | several | - | - | -
Scord_PTCRTD | Scord_ptrc [extracellular space] ⇌ Scord_ptrc [cytosol] | several | - | - | -
Scord_IDOURte | Scord_idour [extracellular space] ⇌ Scord_idour [cytosol] | several | - | - | -
Scord_DCMPtr | Scord_dcmp [extracellular space] ⇌ Scord_dcmp [cytosol] | several | - | - | -
Scord_DCMPtm | Scord_dcmp [mitochondrion] ⇌ Scord_dcmp [cytosol] | several | - | - | -
Scord_G3PCtr | Scord_g3pc [extracellular space] ⇌ Scord_g3pc [cytosol] | several | - | - | -
Scord_GLCURtr | Scord_glcur [extracellular space] ⇌ Scord_glcur [cytosol] | several | - | - | -
Scord_XANtr | Scord_xan [extracellular space] ⇌ Scord_xan [cytosol] | several | - | - | -
Scord_UDPGLCURtr | Scord_udpglcur [extracellular space] ⇌ Scord_udpglcur [cytosol] | several | - | - | -
Scord_HAS1 | Scord_uacgam [cytosol] + Scord_udpglcur [cytosol] → 2 Scord_h [cytosol] + 2 Scord_udp [cytosol] + Scord_ha_pre1 [extracellular space] | several | - | HAS3 or HAS1 or HAS3 or HAS2 | -
Scord_HAS2 | Scord_ha_pre1 [extracellular space] + Scord_uacgam [cytosol] + Scord_udpglcur [cytosol] → 2 Scord_h [cytosol] + 2 Scord_udp [cytosol] + Scord_ha [extracellular space] | several | - | HAS3 or HAS1 or HAS3 or HAS2 | -
Scord_HAtly | Scord_ha [extracellular space] → Scord_ha [compartment l] | several | - | - | -
Scord_UDPtl | Scord_udp [cytosol] ⇌ Scord_udp [compartment l] | several | - | - | -
Scord_UDPGLCAtg | Scord_udpglcur [Golgi apparatus] + Scord_ump [cytosol] ⇌ Scord_udpglcur [cytosol] + Scord_ump [Golgi apparatus] | several | - | - | -
Scord_r2519 | Scord_udpglcur [cytosol] ⇌ Scord_udpglcur [endoplasmic reticulum] | several | - | - | -
Scord_UDPGALtg | Scord_udpgal [cytosol] + Scord_ump [Golgi apparatus] ⇌ Scord_udpgal [Golgi apparatus] + Scord_ump [cytosol] | several | - | SLC35A2 | -
Scord_UGALNACtg | Scord_ump [Golgi apparatus] + Scord_udpacgal [cytosol] ⇌ Scord_udpacgal [Golgi apparatus] + Scord_ump [cytosol] | several | - | SLC35A2 | -
Scord_UGLCNACtg | Scord_uacgam [cytosol] + Scord_ump [Golgi apparatus] ⇌ Scord_uacgam [Golgi apparatus] + Scord_ump [cytosol] | several | - | SLC35D2 | -
Scord_UMPtr | Scord_ump [cytosol] ⇌ Scord_ump [endoplasmic reticulum] | several | - | - | -
Scord_r0845 | Scord_uacgam [cytosol] + Scord_ump [endoplasmic reticulum] → Scord_ump [cytosol] + Scord_uacgam [endoplasmic reticulum] | several | - | SLC35A3 | -
Scord_IMPtr | Scord_imp [extracellular space] ⇌ Scord_imp [cytosol] | several | - | - | -
Scord_OROT5Ptr | Scord_orot5p [extracellular space] ⇌ Scord_orot5p [cytosol] | several | - | - | -
Scord_RETt | Scord_retinol [extracellular space] → Scord_retinol [cytosol] | several | - | (RBP4 and STRA6 and RBP1) or (RBP4 and STRA6 and RBP2) | -
Scord_r0963 | Scord_fol [extracellular space] → Scord_fol [cytosol] | several | - | FOLR1 or FOLR2 or FOLR3 | -
Scord_4AABUTNt | Scord_4aabutn [extracellular space] ⇌ Scord_4aabutn [cytosol] | several | - | - | -
Scord_ELAIDCRNtd | Scord_elaidcrn [cytosol] ⇌ Scord_elaidcrn [extracellular space] | several | - | - | -
Scord_FORGLUt | Scord_forglu [cytosol] ⇌ Scord_forglu [extracellular space] | several | - | - | -
Scord_GALTt | Scord_galt [cytosol] ⇌ Scord_galt [extracellular space] | several | - | - | -
Scord_HGENTISt | Scord_hgentis [cytosol] ⇌ Scord_hgentis [extracellular space] | several | - | - | -
Scord_LTHSTRLt | Scord_lthstrl [cytosol] ⇌ Scord_lthstrl [extracellular space] | several | - | - | -
Scord_MEV_Rt | Scord_mev_R [cytosol] ⇌ Scord_mev_R [extracellular space] | several | - | - | -
Scord_LEULEUt | Scord_leuleu [cytosol] ⇌ Scord_leuleu [extracellular space] | several | - | - | -
Scord_GLYPROt | Scord_glypro [cytosol] ⇌ Scord_glypro [extracellular space] | several | - | - | -
Scord_PROGLyt | Scord_progly [cytosol] ⇌ Scord_progly [extracellular space] | several | - | - | -
Scord_DHBPTt | Scord_dhbpt [cytosol] ⇌ Scord_dhbpt [extracellular space] | several | - | - | -
Scord_EX_dhbpt(e)_[csf] | Scord_dhbpt [extracellular space] ⇌ dhbpt [csf] | several | - | - | -
BBB_DHBPT[CSF]exp | dhbpt [csf] → dhbpt [bc] | several | - | - | -
BBB_DHBPT[CSF]upt | dhbpt [bc] → dhbpt [csf] | several | - | - | -
Platelet_EX_dhbpt(e)_[bc] | Platelet_dhbpt [extracellular space] ⇌ dhbpt [bc] | several | - | - | -
Kidney_EX_dhbpt(e)_[bc] | dhbpt [bc] → Kidney_dhbpt [extracellular space] | several | - | - | -
Kidney_EX_dhbpt(e)_[bcK] | Kidney_dhbpt [extracellular space] → Kidney_dhbpt [bcK] | several | - | - | -
Kidney_EX_dhbpt[bcK]_[bc] | Kidney_dhbpt [bcK] → dhbpt [bc] | several | - | - | -
Spleen_EX_dhbpt(e)_[bc] | Spleen_dhbpt [extracellular space] ⇌ dhbpt [bc] | several | - | - | -
Heart_EX_dhbpt(e)_[bc] | Heart_dhbpt [extracellular space] ⇌ dhbpt [bc] | several | - | - | -
Prostate_EX_dhbpt(e)_[bc] | Prostate_dhbpt [extracellular space] ⇌ dhbpt [bc] | several | - | - | -
RBC_EX_dhbpt(e)_[bc] | RBC_dhbpt [extracellular space] ⇌ dhbpt [bc] | several | - | - | -
Kidney_EX_dhbpt(e)_[u] | Kidney_dhbpt [extracellular space] → dhbpt [compartment u] | several | - | - | -
Scord_STCRNtr | Scord_stcrn [extracellular space] ⇌ Scord_stcrn [cytosol] | several | - | - | -
Scord_PA_HStm | Scord_pa_hs [cytosol] ⇌ Scord_pa_hs [mitochondrion] | several | - | - | -
Scord_ETHAt | Scord_etha [extracellular space] ⇌ Scord_etha [cytosol] | several | - | - | -
Scord_DDCAte | Scord_ddca [cytosol] ⇌ Scord_ddca [extracellular space] | several | - | SLC27A2 | -
Scord_F1Ate | Scord_f1a [extracellular space] ⇌ Scord_f1a [compartment l] | several | - | - | -
Scord_PGP_hs_tm | Scord_pgp_hs [mitochondrion] ⇌ Scord_pgp_hs [cytosol] | several | - | - | -
Scord_PROSTGE2t2r | Scord_prostge2 [endoplasmic reticulum] ⇌ Scord_prostge2 [cytosol] | several | - | - | -
Scord_LTHSTRLtr | Scord_lthstrl [cytosol] ⇌ Scord_lthstrl [endoplasmic reticulum] | several | - | - | -
Scord_DXTRNt | Scord_dxtrn [cytosol] ⇌ Scord_dxtrn [extracellular space] | several | - | - | -
Scord_CO2t | Scord_co2 [extracellular space] ⇌ Scord_co2 [cytosol] | several | - | - | -
Scord_CO2ter | Scord_co2 [cytosol] ⇌ Scord_co2 [endoplasmic reticulum] | several | - | - | -
Scord_CO2tm | Scord_co2 [cytosol] ⇌ Scord_co2 [mitochondrion] | several | - | - | -
Scord_O2t | Scord_o2 [extracellular space] ⇌ Scord_o2 [cytosol] | several | - | - | -
Scord_O2ter | Scord_o2 [cytosol] ⇌ Scord_o2 [endoplasmic reticulum] | several | - | - | -
Scord_O2tm | Scord_o2 [cytosol] ⇌ Scord_o2 [mitochondrion] | several | - | - | -
Scord_O2tp | Scord_o2 [cytosol] ⇌ Scord_o2 [compartment x] | several | - | - | -
Scord_HYXNt | Scord_hxan [cytosol] ⇌ Scord_hxan [extracellular space] | several | - | SLC29A2 | -
Scord_PYDXNtr | Scord_pydxn [extracellular space] ⇌ Scord_pydxn [cytosol] | several | - | - | -
Scord_3MOX4HOXMte | Scord_3mox4hoxm [cytosol] → Scord_3mox4hoxm [extracellular space] | several | - | - | -
Scord_CE4970tm | Scord_CE4970 [mitochondrion] → Scord_CE4970 [cytosol] | several | - | - | -
Scord_CE2026tm | Scord_CE2026 [mitochondrion] → Scord_CE2026 [cytosol] | several | - | - | -
Scord_CE4968tm | Scord_CE4968 [mitochondrion] → Scord_CE4968 [cytosol] | several | - | - | -
Scord_2H3MVte | Scord_2h3mv [cytosol] ⇌ Scord_2h3mv [extracellular space] | several | - | - | -
Scord_2HIVte | Scord_2hiv [cytosol] ⇌ Scord_2hiv [extracellular space] | several | - | - | -
Scord_2M3OVACtm | Scord_2m3ovac [mitochondrion] → Scord_2m3ovac [cytosol] | several | - | - | -
Scord_2M3HVACte | Scord_2m3hvac [cytosol] → Scord_2m3hvac [extracellular space] | several | - | - | -
Scord_EX_2m3hvac(e)_[csf] | Scord_2m3hvac [extracellular space] ⇌ 2m3hvac [csf] | several | - | - | -
BBB_2M3HVAC[CSF]exp | 2m3hvac [csf] → 2m3hvac [bc] | several | - | - | -
Kidney_EX_2m3hvac(e)_[bc] | 2m3hvac [bc] → Kidney_2m3hvac [extracellular space] | several | - | - | -
Kidney_EX_2m3hvac(e)_[u] | Kidney_2m3hvac [extracellular space] → 2m3hvac [compartment u] | several | - | - | -
Kidney_EX_2m3hvac(e)_[bcK] | Kidney_2m3hvac [extracellular space] → Kidney_2m3hvac [bcK] | several | - | - | -
Kidney_EX_2m3hvac[bcK]_[bc] | Kidney_2m3hvac [bcK] → 2m3hvac [bc] | several | - | - | -
BBB_2M3HVAC[CSF]upt | 2m3hvac [bc] → 2m3hvac [csf] | several | - | - | -
Agland_EX_2m3hvac(e)_[bc] | Agland_2m3hvac [extracellular space] ⇌ 2m3hvac [bc] | several | - | - | -
Urinarybladder_EX_2m3hvac(e)_[bc] | Urinarybladder_2m3hvac [extracellular space] ⇌ 2m3hvac [bc] | several | - | - | -
Thyroidgland_EX_2m3hvac(e)_[bc] | Thyroidgland_2m3hvac [extracellular space] ⇌ 2m3hvac [bc] | several | - | - | -
Stomach_EX_2m3hvac(e)_[bc] | Stomach_2m3hvac [extracellular space] ⇌ 2m3hvac [bc] | several | - | - | -
Testis_EX_2m3hvac(e)_[bc] | Testis_2m3hvac [extracellular space] ⇌ 2m3hvac [bc] | several | - | - | -
Prostate_EX_2m3hvac(e)_[bc] | Prostate_2m3hvac [extracellular space] ⇌ 2m3hvac [bc] | several | - | - | -
Bcells_EX_2m3hvac(e)_[bc] | Bcells_2m3hvac [extracellular space] ⇌ 2m3hvac [bc] | several | - | - | -
CD4Tcells_EX_2m3hvac(e)_[bc] | CD4Tcells_2m3hvac [extracellular space] ⇌ 2m3hvac [bc] | several | - | - | -
Lung_EX_2m3hvac(e)_[bc] | Lung_2m3hvac [extracellular space] ⇌ 2m3hvac [bc] | several | - | - | -
Retina_EX_2m3hvac(e)_[bc] | Retina_2m3hvac [extracellular space] ⇌ 2m3hvac [bc] | several | - | - | -
Pthyroidgland_EX_2m3hvac(e)_[bc] | Pthyroidgland_2m3hvac [extracellular space] ⇌ 2m3hvac [bc] | several | - | - | -
Scord_MLTHFte3 | Scord_mlthf [extracellular space] → Scord_mlthf [cytosol] | several | - | FOLR1 or FOLR2 or FOLR3 | -
Scord_4HBZtm | Scord_4hbz [mitochondrion] ⇌ Scord_4hbz [cytosol] | several | - | - | -
Scord_PPBNGte | Scord_ppbng [cytosol] ⇌ Scord_ppbng [extracellular space] | several | - | - | -
Scord_AMETAMte | Scord_ametam [cytosol] ⇌ Scord_ametam [extracellular space] | several | - | - | -
Scord_SPHGNSte | Scord_sphings [cytosol] ⇌ Scord_sphings [extracellular space] | several | - | - | -
Scord_C13856te | Scord_C13856 [cytosol] ⇌ Scord_C13856 [extracellular space] | several | - | - | -
Scord_FDPte | Scord_fdp [cytosol] ⇌ Scord_fdp [extracellular space] | several | - | - | -
Scord_CE2172t | Scord_CE2172 [cytosol] ⇌ Scord_CE2172 [extracellular space] | several | - | - | -
Scord_CRMte | Scord_crm_hs [extracellular space] ⇌ Scord_crm_hs [cytosol] | several | - | - | -
Scord_CERT1rt | Scord_crm_hs [cytosol] ⇌ Scord_crm_hs [endoplasmic reticulum] | several | - | CERT1 | -
Scord_GM1tl | Scord_gm1_hs [extracellular space] → Scord_gm1_hs [compartment l] | several | - | - | -
Scord_UDPGALt2r | Scord_udpgal [cytosol] → Scord_udpgal [endoplasmic reticulum] | several | - | - | -
Scord_THCRMtl | Scord_thcrm_hs [cytosol] → Scord_thcrm_hs [compartment l] | several | - | - | -
Scord_GALSIDEter | Scord_galside_hs [cytosol] ⇌ Scord_galside_hs [endoplasmic reticulum] | several | - | - | -
Scord_HMR_0770 | Scord_gluside_hs [cytosol] ⇌ Scord_gluside_hs [extracellular space] | several | - | GLTP | -
Scord_HMR_1311 | Scord_prostgh2 [cytosol] ⇌ Scord_prostgh2 [endoplasmic reticulum] | several | - | - | -
Scord_HMR_1331 | Scord_prostgd2 [cytosol] ⇌ Scord_prostgd2 [endoplasmic reticulum] | several | - | - | -
Scord_HMR_4756 | Scord_ppp9 [cytosol] ⇌ Scord_ppp9 [mitochondrion] | several | - | ABCB6 | -
Scord_HMR_7198 | Scord_Ser_Gly_Ala_X_Gly [compartment l] ⇌ Scord_Ser_Gly_Ala_X_Gly [endoplasmic reticulum] | several | - | - | -
Scord_HMR_9634 | Scord_ethamp [endoplasmic reticulum] ⇌ Scord_ethamp [cytosol] | several | - | - | -
Scord_ETHAMPtr | Scord_ethamp [extracellular space] ⇌ Scord_ethamp [cytosol] | several | - | - | -
Scord_HMR_9720 | Scord_dolichol_L [cytosol] → Scord_dolichol_L [extracellular space] | several | - | - | -
Scord_EX_dolichol_L(e)_[csf] | Scord_dolichol_L [extracellular space] ⇌ dolichol_L [csf] | several | - | - | -
BBB_DOLICHOL_L[CSF]exp | dolichol_L [csf] → dolichol_L [bc] | several | - | - | -
Kidney_EX_dolichol_L(e)_[bc] | dolichol_L [bc] → Kidney_dolichol_L [extracellular space] | several | - | - | -
Kidney_EX_dolichol_L(e)_[u] | Kidney_dolichol_L [extracellular space] → dolichol_L [compartment u] | several | - | - | -
Kidney_EX_dolichol_L(e)_[bcK] | Kidney_dolichol_L [extracellular space] → Kidney_dolichol_L [bcK] | several | - | - | -
Kidney_EX_dolichol_L[bcK]_[bc] | Kidney_dolichol_L [bcK] → dolichol_L [bc] | several | - | - | -
BBB_DOLICHOL_L[CSF]upt | dolichol_L [bc] → dolichol_L [csf] | several | - | - | -
Agland_EX_dolichol_L(e)_[bc] | Agland_dolichol_L [extracellular space] ⇌ dolichol_L [bc] | several | - | - | -
Urinarybladder_EX_dolichol_L(e)_[bc] | Urinarybladder_dolichol_L [extracellular space] ⇌ dolichol_L [bc] | several | - | - | -
Testis_EX_dolichol_L(e)_[bc] | Testis_dolichol_L [extracellular space] ⇌ dolichol_L [bc] | several | - | - | -
Bcells_EX_dolichol_L(e)_[bc] | Bcells_dolichol_L [extracellular space] ⇌ dolichol_L [bc] | several | - | - | -
CD4Tcells_EX_dolichol_L(e)_[bc] | CD4Tcells_dolichol_L [extracellular space] ⇌ dolichol_L [bc] | several | - | - | -
Nkcells_EX_dolichol_L(e)_[bc] | Nkcells_dolichol_L [extracellular space] ⇌ dolichol_L [bc] | several | - | - | -
Monocyte_EX_dolichol_L(e)_[bc] | Monocyte_dolichol_L [extracellular space] ⇌ dolichol_L [bc] | several | - | - | -
Platelet_EX_dolichol_L(e)_[bc] | Platelet_dolichol_L [extracellular space] ⇌ dolichol_L [bc] | several | - | - | -
Agland_10FTHFtm | Agland_10fthf [cytosol] ⇌ Agland_10fthf [mitochondrion] | several | - | - | -
Agland_11DOCRTSLtm | Agland_11docrtsl [cytosol] ⇌ Agland_11docrtsl [mitochondrion] | several | - | - | -
Agland_11DOCRTSLtr | Agland_11docrtsl [cytosol] ⇌ Agland_11docrtsl [endoplasmic reticulum] | several | - | - | -
Agland_11DOCRTSTRNtm | Agland_11docrtstrn [cytosol] ⇌ Agland_11docrtstrn [mitochondrion] | several | - | - | -
Agland_11DOCRTSTRNtr | Agland_11docrtstrn [cytosol] ⇌ Agland_11docrtstrn [endoplasmic reticulum] | several | - | - | -
Agland_24_25DHVITD3tm | Agland_2425dhvitd3 [mitochondrion] → Agland_2425dhvitd3 [cytosol] | several | - | - | -
Agland_24_25DHVITD3t | Agland_2425dhvitd3 [cytosol] → Agland_2425dhvitd3 [extracellular space] | several | - | - | -
Agland_25HVITD3tin_m | Agland_25hvitd3 [cytosol] → Agland_25hvitd3 [mitochondrion] | several | - | - | -
Agland_4MPTNLte | Agland_4mptnl [cytosol] ⇌ Agland_4mptnl [extracellular space] | several | - | - | -
Agland_4MPTNLtm | Agland_4mptnl [cytosol] ⇌ Agland_4mptnl [mitochondrion] | several | - | - | -
Agland_5ADTSTSTERONEte | Agland_5adtststerone [extracellular space] ⇌ Agland_5adtststerone [cytosol] | several | - | - | -
Agland_5ADTSTSTERONEtr | Agland_5adtststerone [endoplasmic reticulum] ⇌ Agland_5adtststerone [cytosol] | several | - | - | -
Agland_5AOPtm | Agland_5aop [cytosol] ⇌ Agland_5aop [mitochondrion] | several | - | - | -
Agland_7THFtm | Agland_7thf [mitochondrion] → Agland_7thf [cytosol] | several | - | - | -
Agland_ACALDtr | Agland_acald [endoplasmic reticulum] ⇌ Agland_acald [cytosol] | several | - | - | -
Agland_ACALDt | Agland_acald [extracellular space] ⇌ Agland_acald [cytosol] | several | - | - | -
Agland_ACCOAtr | Agland_accoa [cytosol] ⇌ Agland_accoa [endoplasmic reticulum] | several | - | SLC33A1 | -
Agland_ACGALtlg | Agland_acgal [Golgi apparatus] ⇌ Agland_acgal [cytosol] | several | - | - | -
Agland_ACGALtr | Agland_acgal [cytosol] → Agland_acgal [extracellular space] | several | - | - | -
Agland_ACGALtly | Agland_acgal [compartment l] → Agland_acgal [cytosol] | several | - | - | -
Agland_ACGAMtly | Agland_acgam [compartment l] → Agland_acgam [cytosol] | several | - | - | -
Agland_ACGBGBSIDEtg | Agland_acgbgbside_hs [cytosol] ⇌ Agland_acgbgbside_hs [Golgi apparatus] | several | - | - | -
Agland_ACGBGBSIDEtl | Agland_acgbgbside_hs [cytosol] ⇌ Agland_acgbgbside_hs [compartment l] | several | - | - | -
Agland_ACNACNGAL14ACGLCGALGLUSIDEte | Agland_acnacngal14acglcgalgluside_hs [extracellular space] ⇌ Agland_acnacngal14acglcgalgluside_hs [cytosol] | several | - | - | -
Agland_ACNACNGAL14ACGLCGALGLUSIDEtg | Agland_acnacngal14acglcgalgluside_hs [Golgi apparatus] ⇌ Agland_acnacngal14acglcgalgluside_hs [cytosol] | several | - | - | -
Agland_ALDSTRNte | Agland_aldstrn [cytosol] ⇌ Agland_aldstrn [extracellular space] | several | - | - | -
Agland_ALDSTRNtm | Agland_aldstrn [cytosol] ⇌ Agland_aldstrn [mitochondrion] | several | - | - | -
Agland_AMETt2m | Agland_amet [cytosol] + Agland_ahcys [mitochondrion] ⇌ Agland_ahcys [cytosol] + Agland_amet [mitochondrion] | several | - | SLC25A26 or SLC25A26 or SLC25A26 | -
Agland_AHCYSte | Agland_ahcys [extracellular space] ⇌ Agland_ahcys [cytosol] | several | - | - | -
Agland_ANDRSTRNte | Agland_andrstrn [extracellular space] ⇌ Agland_andrstrn [cytosol] | several | - | - | -
Agland_ANDRSTRNtr | Agland_andrstrn [endoplasmic reticulum] ⇌ Agland_andrstrn [cytosol] | several | - | - | -
Agland_ARACHCOAtx | Agland_arachcoa [cytosol] ⇌ Agland_arachcoa [compartment x] | several | - | - | -
Agland_BALAtmr | Agland_ala_B [cytosol] ⇌ Agland_ala_B [mitochondrion] | several | - | - | -
Agland_CERT2gt | Agland_gluside_hs [cytosol] ⇌ Agland_gluside_hs [Golgi apparatus] | several | - | CERT1 | -
Agland_CERT2rt | Agland_gluside_hs [cytosol] ⇌ Agland_gluside_hs [endoplasmic reticulum] | several | - | CERT1 | -
Agland_CMPACNAtg | Agland_cmp [Golgi apparatus] + Agland_cmpacna [cytosol] ⇌ Agland_cmp [cytosol] + Agland_cmpacna [Golgi apparatus] | several | - | SLC35A1 | -
Agland_COt | Agland_co [cytosol] ⇌ Agland_co [extracellular space] | several | - | - | -
Agland_CRTSLt | Agland_crtsl [extracellular space] ⇌ Agland_crtsl [cytosol] | several | - | - | -
Agland_CRTSLtm | Agland_crtsl [cytosol] ⇌ Agland_crtsl [mitochondrion] | several | - | - | -
Agland_CRTSTRNt | Agland_crtstrn [extracellular space] ⇌ Agland_crtstrn [cytosol] | several | - | - | -
Agland_CRTSTRNtm | Agland_crtstrn [cytosol] ⇌ Agland_crtstrn [mitochondrion] | several | - | - | -
Agland_CSPG_At | Agland_cspg_a [Golgi apparatus] → Agland_cspg_a [extracellular space] | several | - | - | -
Agland_CSPG_Atly | Agland_cspg_a [extracellular space] → Agland_cspg_a [compartment l] | several | - | - | -
Agland_CSPG_Btly | Agland_cspg_b [extracellular space] → Agland_cspg_b [compartment l] | several | - | - | -
Agland_CSPG_Dt | Agland_cspg_d [Golgi apparatus] → Agland_cspg_d [extracellular space] | several | - | - | -
Agland_CSPG_Etly | Agland_cspg_e [extracellular space] → Agland_cspg_e [compartment l] | several | - | - | -
Agland_CYTDt | Agland_cytd [extracellular space] ⇌ Agland_cytd [cytosol] | several | - | SLC29A2 or SLC29A1 | -
Agland_DAGt | Agland_dag_hs [extracellular space] ⇌ Agland_dag_hs [cytosol] | several | - | - | -
Agland_DECDPtm | Agland_decdp [cytosol] ⇌ Agland_decdp [mitochondrion] | several | - | - | -
Agland_DGSNt | Agland_dgsn [extracellular space] ⇌ Agland_dgsn [cytosol] | several | - | SLC29A2 | -
Agland_DGSNtm | Agland_dgsn [cytosol] ⇌ Agland_dgsn [mitochondrion] | several | - | - | -
Agland_DIGALSGALSIDEtg | Agland_digalsgalside_hs [cytosol] ⇌ Agland_digalsgalside_hs [Golgi apparatus] | several | - | - | -
Agland_DIGALSIDEtg | Agland_digalside_hs [cytosol] ⇌ Agland_digalside_hs [Golgi apparatus] | several | - | - | -
Agland_DIGALSIDEtl | Agland_digalside_hs [cytosol] ⇌ Agland_digalside_hs [compartment l] | several | - | - | -
Agland_DNDPt38m | Agland_dudp [mitochondrion] + Agland_dutp [cytosol] → Agland_dudp [cytosol] + Agland_dutp [mitochondrion] | several | - | SLC25A19 | -
Agland_DNDPt47m | Agland_dtdp [mitochondrion] + Agland_dttp [cytosol] → Agland_dttp [mitochondrion] + Agland_dtdp [cytosol] | several | - | SLC25A19 | -
Agland_DOLGLCP_Lter | 0.1 Agland_dolglcp_L [cytosol] → 0.1 Agland_dolglcp_L [endoplasmic reticulum] | several | - | - | -
Agland_DOLICHOL_Lter | 0.1 Agland_dolichol_L [endoplasmic reticulum] ⇌ 0.1 Agland_dolichol_L [cytosol] | several | - | - | -
Agland_HMR_9720 | Agland_dolichol_L [cytosol] → Agland_dolichol_L [extracellular space] | several | - | - | -
Agland_ESTRADIOLt | Agland_estradiol [extracellular space] ⇌ Agland_estradiol [cytosol] | several | - | - | -
Agland_ESTRIOLtr | Agland_estriol [endoplasmic reticulum] ⇌ Agland_estriol [cytosol] | several | - | - | -
Agland_ESTRONEtr | Agland_estrone [endoplasmic reticulum] ⇌ Agland_estrone [cytosol] | several | - | - | -
Agland_FORt2m | Agland_for [mitochondrion] ⇌ Agland_for [cytosol] | several | - | - | -
Agland_FORtr | Agland_for [cytosol] ⇌ Agland_for [endoplasmic reticulum] | several | - | - | -
Agland_FUCACNGALACGLCGALGLUSIDEte | Agland_fucacngalacglcgalgluside_hs [extracellular space] ⇌ Agland_fucacngalacglcgalgluside_hs [cytosol] | several | - | - | -
Agland_FUCACNGALACGLCGALGLUSIDEtg | Agland_fucacngalacglcgalgluside_hs [Golgi apparatus] ⇌ Agland_fucacngalacglcgalgluside_hs [cytosol] | several | - | - | -
Agland_FUCGALFUCGALACGLCGALGLUSIDEte | Agland_fucgalfucgalacglcgalgluside_hs [extracellular space] ⇌ Agland_fucgalfucgalacglcgalgluside_hs [cytosol] | several | - | - | -
Agland_GALGALFUCFUCGALACGLCGALACGLCGAL14ACGLCGALGLUSIDEte | Agland_galgalfucfucgalacglcgalacglcgal14acglcgalgluside_hs [extracellular space] ⇌ Agland_galgalfucfucgalacglcgalacglcgal14acglcgalgluside_hs [cytosol] | several | - | - | -
Agland_GALGALFUCFUCGALACGLCGALACGLCGAL14ACGLCGALGLUSIDEtg | Agland_galgalfucfucgalacglcgalacglcgal14acglcgalgluside_hs [Golgi apparatus] ⇌ Agland_galgalfucfucgalacglcgalacglcgal14acglcgalgluside_hs [cytosol] | several | - | - | -
Agland_GALSIDEtg | Agland_galside_hs [cytosol] ⇌ Agland_galside_hs [Golgi apparatus] | several | - | - | -
Agland_GALSIDEtl | Agland_galside_hs [cytosol] ⇌ Agland_galside_hs [compartment l] | several | - | - | -
Agland_GALtly | Agland_gal [compartment l] → Agland_gal [cytosol] | several | - | - | -
Agland_GBSIDEte | Agland_gbside_hs [cytosol] ⇌ Agland_gbside_hs [extracellular space] | several | - | - | -
Agland_GBSIDEtl | Agland_gbside_hs [cytosol] ⇌ Agland_gbside_hs [compartment l] | several | - | - | -
Agland_GGLUCT | Agland_gluala [extracellular space] → Agland_ala_L [cytosol] + Agland_5oxpro [cytosol] | several | - | GGCT | -
Agland_GLYCtm | Agland_glyc [cytosol] ⇌ Agland_glyc [mitochondrion] | several | - | - | -
Agland_GQ1BALPHAte | Agland_gq1balpha_hs [cytosol] ⇌ Agland_gq1balpha_hs [extracellular space] | several | - | - | -
Agland_GTHRDtr | Agland_gthrd [cytosol] ⇌ Agland_gthrd [endoplasmic reticulum] | several | - | - | -
Agland_H2O2tm | Agland_h2o2 [cytosol] → Agland_h2o2 [mitochondrion] | several | - | - | -
Agland_HMGCOAtm | Agland_hmgcoa [cytosol] ⇌ Agland_hmgcoa [mitochondrion] | several | - | - | -
Agland_HMGCOAtx | Agland_hmgcoa [cytosol] ⇌ Agland_hmgcoa [compartment x] | several | - | - | -
Agland_HSAT1ly | Agland_accoa [cytosol] + Agland_hs_deg2 [compartment l] → Agland_coa [cytosol] + Agland_h [compartment l] + Agland_hs_deg3 [compartment l] | several | - | - | -
Agland_COAtp | Agland_coa [cytosol] ⇌ Agland_coa [compartment x] | several | - | - | -
Agland_COAtr | Agland_coa [cytosol] ⇌ Agland_coa [endoplasmic reticulum] | several | - | - | -
Agland_COAtm | Agland_coa [cytosol] ⇌ Agland_coa [mitochondrion] | several | - | SLC25A16 | -
Agland_HSAT2ly | Agland_accoa [cytosol] + Agland_hs_deg7 [compartment l] → Agland_coa [cytosol] + Agland_h [compartment l] + Agland_hs_deg8 [compartment l] | several | - | - | -
Agland_HSAT3ly | Agland_accoa [cytosol] + Agland_hs_deg13 [compartment l] → Agland_coa [cytosol] + Agland_h [compartment l] + Agland_hs_deg14 [compartment l] | several | - | - | -
Agland_HSAT4ly | Agland_accoa [cytosol] + Agland_hs_deg19 [compartment l] → Agland_coa [cytosol] + Agland_h [compartment l] + Agland_hs_deg20 [compartment l] | several | - | - | -
Agland_HSPGt | Agland_hspg [Golgi apparatus] → Agland_hspg [extracellular space] | several | - | - | -
Agland_HSPGtly | Agland_hspg [extracellular space] → Agland_hspg [compartment l] | several | - | - | -
Agland_KSII_CORE2t | Agland_ksii_core2 [Golgi apparatus] → Agland_ksii_core2 [extracellular space] | several | - | - | -
Agland_LEUKTRD4t | Agland_leuktrD4 [extracellular space] ⇌ Agland_leuktrD4 [cytosol] | several | - | - | -
Agland_LEUKTRD4tr | Agland_leuktrD4 [cytosol] ⇌ Agland_leuktrD4 [endoplasmic reticulum] | several | - | - | -
Agland_LPCHOLt | Agland_lpchol_hs [extracellular space] ⇌ Agland_lpchol_hs [cytosol] | several | - | - | -
Agland_MALTt1r | Agland_malt [extracellular space] ⇌ Agland_malt [cytosol] | several | - | SLC2A3 | -
Agland_NADPHtru | Agland_nadph [cytosol] → Agland_nadph [endoplasmic reticulum] | several | - | - | -
Agland_NADPHtxu | Agland_nadph [cytosol] → Agland_nadph [compartment x] | several | - | - | -
Agland_NADPtru | Agland_nadp [endoplasmic reticulum] → Agland_nadp [cytosol] | several | - | - | -
Agland_NADPtxu | Agland_nadp [compartment x] → Agland_nadp [cytosol] | several | - | - | -
Agland_NOt | Agland_no [extracellular space] ⇌ Agland_no [cytosol] | several | - | - | -
Agland_O2St | Agland_o2s [cytosol] ⇌ Agland_o2s [extracellular space] | several | - | - | -
Agland_EX_o2s(e)_[bc] | Agland_o2s [extracellular space] → Superoxide anion [bc] | several | - | - | -
Agland_PAPStg | Agland_paps [cytosol] ⇌ Agland_paps [Golgi apparatus] | several | - | SLC35B2 | -
Agland_PAPtg | Agland_pap [Golgi apparatus] → Agland_pap [cytosol] | several | - | - | -
Agland_PCREATtmdiffir | Agland_pcreat [mitochondrion] → Agland_pcreat [cytosol] | several | - | - | -
Agland_PEt | Agland_pe_hs [extracellular space] ⇌ Agland_pe_hs [cytosol] | several | - | - | -
Agland_PE_HStm | Agland_pe_hs [cytosol] ⇌ Agland_pe_hs [mitochondrion] | several | - | - | -
Agland_PHEMEtm | Agland_pheme [mitochondrion] ⇌ Agland_pheme [cytosol] | several | - | - | -
Agland_PHEMEe | Agland_pheme [cytosol] → Agland_pheme [extracellular space] | several | - | SLC46A1 or FLVCR1 | -
Agland_PItg | Agland_pi [Golgi apparatus] → Agland_pi [cytosol] | several | - | - | -
Agland_PPPG9tm | Agland_pppg9 [cytosol] ⇌ Agland_pppg9 [mitochondrion] | several | - | - | -
Agland_PRGNLONEtm | Agland_prgnlone [cytosol] ⇌ Agland_prgnlone [mitochondrion] | several | - | - | -
Agland_PRGNLONEtr | Agland_prgnlone [cytosol] ⇌ Agland_prgnlone [endoplasmic reticulum] | several | - | - | -
Agland_PROSTGI2tr | Agland_prostgi2 [cytosol] ⇌ Agland_prostgi2 [endoplasmic reticulum] | several | - | - | -
Agland_RAtn3 | Agland_13_cis_retn [cytosol] ⇌ Agland_13_cis_retn [nucleus] | several | - | - | -
Agland_RTOTAL2t | Agland_Rtotal2 [extracellular space] ⇌ Agland_Rtotal2 [cytosol] | several | - | - | -
Agland_SARCStp | Agland_sarcs [cytosol] → Agland_sarcs [compartment x] | several | - | - | -
Agland_Ser_Thrtg | Agland_Ser_Thr [Golgi apparatus] ⇌ Agland_Ser_Thr [compartment l] | several | - | - | -
Agland_SGALSIDEtg | Agland_sgalside_hs [cytosol] ⇌ Agland_sgalside_hs [Golgi apparatus] | several | - | - | -
Agland_SGALSIDEtl | Agland_sgalside_hs [cytosol] ⇌ Agland_sgalside_hs [compartment l] | several | - | - | -
Agland_SPH1Pte | Agland_sph1p [cytosol] ⇌ Agland_sph1p [extracellular space] | several | - | - | -
Agland_SPHGNtr | Agland_sphgn [endoplasmic reticulum] ⇌ Agland_sphgn [cytosol] | several | - | - | -
Agland_SPHGNte | Agland_sphgn [extracellular space] ⇌ Agland_sphgn [cytosol] | several | - | - | -
Agland_SPHGNtg | Agland_sphgn [cytosol] ⇌ Agland_sphgn [Golgi apparatus] | several | - | - | -
Agland_SPHINGStl | Agland_sphings [cytosol] ⇌ Agland_sphings [compartment l] | several | - | - | -
Agland_SPHINGStr | Agland_sphings [cytosol] ⇌ Agland_sphings [endoplasmic reticulum] | several | - | - | -
Agland_STCOAtx | Agland_stcoa [cytosol] ⇌ Agland_stcoa [compartment x] | several | - | - | -
Agland_TAGt | Agland_tag_hs [extracellular space] ⇌ Agland_tag_hs [cytosol] | several | - | - | -
Agland_THFtm | Agland_thf [cytosol] ⇌ Agland_thf [mitochondrion] | several | - | - | -
Agland_THYMDt1 | Agland_thymd [extracellular space] → Agland_thymd [cytosol] | several | - | SLC29A2 or SLC29A1 | -
Agland_THYMt | Agland_thym [extracellular space] ⇌ Agland_thym [cytosol] | several | - | SLC29A2 | -
Agland_TMNDNCCRNt | Agland_tmndnccrn [cytosol] ⇌ Agland_tmndnccrn [mitochondrion] | several | - | SLC25A20 | -
Agland_TMNDNCt | Agland_tmndnc [extracellular space] ⇌ Agland_tmndnc [cytosol] | several | - | - | -
Agland_TSTSTERONEt | Agland_tststerone [extracellular space] ⇌ Agland_tststerone [cytosol] | several | - | - | -
Agland_UDPACGALtl | Agland_udpacgal [cytosol] ⇌ Agland_udpacgal [compartment l] | several | - | - | -
Agland_URAt | Agland_ura [cytosol] ⇌ Agland_ura [extracellular space] | several | - | SLC29A2 | -
Agland_XOL27OHtm | Agland_xol27oh [endoplasmic reticulum] ⇌ Agland_xol27oh [mitochondrion] | several | - | - | -
Agland_XOLTRI24tc | Agland_xoltri24 [endoplasmic reticulum] ⇌ Agland_xoltri24 [cytosol] | several | - | - | -
Agland_XOLTRI24te | Agland_xoltri24 [cytosol] ⇌ Agland_xoltri24 [extracellular space] | several | - | - | -
Agland_XOLTRI27tc | Agland_xoltri27 [endoplasmic reticulum] ⇌ Agland_xoltri27 [cytosol] | several | - | - | -
Agland_XOLTRI27te | Agland_xoltri27 [cytosol] ⇌ Agland_xoltri27 [extracellular space] | several | - | - | -
Agland_XSERtg | Agland_xser [endoplasmic reticulum] → Agland_xser [Golgi apparatus] | several | - | - | -
Agland_XYLtly | Agland_xyl_D [compartment l] → Agland_xyl_D [cytosol] | several | - | - | -
Agland_XYLt | Agland_xyl_D [extracellular space] ⇌ Agland_xyl_D [cytosol] | several | - | - | -
Agland_r0801 | Agland_gtp [cytosol] + Agland_gdp [mitochondrion] ⇌ Agland_gdp [cytosol] + Agland_gtp [mitochondrion] | several | - | SLC25A6 | -
Agland_GDPtg | Agland_gdp [cytosol] ⇌ Agland_gdp [Golgi apparatus] | several | - | - | -
Agland_r0940 | Agland_HC00250 [cytosol] ⇌ Agland_HC00250 [extracellular space] | several | - | - | -
Agland_r0968 | Agland_acmana [endoplasmic reticulum] → Agland_acmana [extracellular space] | several | - | - | -
Agland_r1117 | Agland_dtmp [cytosol] ⇌ Agland_dtmp [mitochondrion] | several | - | - | -
Agland_r1298 | Agland_lnlncg [compartment l] → Agland_lnlncg [endoplasmic reticulum] | several | - | - | -
Agland_r2472 | Agland_pi [mitochondrion] + Agland_glyc3p [cytosol] → Agland_pi [cytosol] + Agland_glyc3p [mitochondrion] | several | - | SLC37A1 | -
Agland_r2473 | Agland_pi [endoplasmic reticulum] + Agland_g6p [cytosol] → Agland_pi [cytosol] + Agland_g6p [endoplasmic reticulum] | several | - | SLC37A4 | -
Agland_r2537 | Agland_lnlncgcoa [cytosol] ⇌ Agland_lnlncgcoa [endoplasmic reticulum] | several | - | - | -
Agland_3HBCOARc | Agland_3hbcoa_R [mitochondrion] ⇌ Agland_3hbcoa_R [cytosol] | several | - | DBI | -

Subsystem: Transport